699036.5 (emmamglass/PATHGENN): Reactions with no subsystem
Organism: Clostridioides difficile CF5
90 reactions and 186 genes.
Identifiers like dvn:HQ394_03370 are KEGG genes, often of other species, which seem to stand in for this genome's matching genes.

1. ATP:adenylylsulfate 3'-phosphotransferase (rxn03372_c), EC 2.7.1.25
   Adenylylselenate + ATP ⇌ 3'-Phosphoadenylylselenate + ADP + H+  (cytosol)
   Genes: dvn:HQ394_03370 or cace:CACET_c13400 or aot:AcetOri_orf00361 or age:AA314_06455 or azz:DEW08_13305 or siw:GH266_22410

2. N-Acetylmuramoyl-Ala amidohydrolase (rxn02875_c), EC 3.5.1.28
   N-Acetylmuramoyl-Ala + H2O ⇌ N-Acetyl-D-muramoate + L-Alanine  (cytosol)
   Genes: cdf:CD630_01060 or aur:HMPREF9243_1865 or cdf:CD630_07840 or pdc:CDIF630_03047 or cdc:CD196_1488 or carg:RSJ17_10895 or cpo:COPRO5265_1143 or phx:KGNDJEFE_00736 or pdc:CDIF630_02416 or bacy:QF06_16205 or cdf:CD630_35630 or micg:GJV80_20440 or pdc:CDIF630_03024 or eat:EAT1b_2208 or cdf:CD630_18980 or roc:HF520_02550 or meku:HUW50_01510 or ctyk:CTK_C04620 or aqt:FN924_06715 or pek:FFJ24_018405 or mas:Mahau_2804 or cdc:CD196_2625 or bacq:DOE78_23035 or cbk:CLL_A3205 or ctyk:CTK_C04630 or ddr:Deide_2p01850 or cbol:CGC65_22710 or csq:CSCA_5254 or cdrk:B9W14_18950 or cno:NT01CX_2157

3. Protein biosynthesis (protein_rxn)
   0.5 L-Valine + 0.5 L-Alanine + 0.25 L-Arginine + 0.5 L-Asparagine + 0.5 L-Aspartate + 0.05 L-Cysteine + 0.25 L-Glutamine + 0.5 L-Glutamate + 0.5 Glycine + 0.05 L-Histidine + 0.5 L-Isoleucine + 0.5 L-Leucine + 0.5 L-Lysine + 0.25 L-Methionine + 0.5 L-Phenylalanine + 0.25 L-Proline + 0.5 L-Serine + 0.5 L-Threonine + 0.05 L-Tryptophan + 0.25 L-Tyrosine + H2O + 20 ATP → Protein biosynthesis + 20 ADP + 20 Phosphate  (cytosol)

4. Biomass Reaction (biomass_GmPos)
   0.4 Protein biosynthesis + 0.15 RNA transcription + 0.05 DNA replication + 0.05 Lipid + 0.2 Cell Wall polymer + 0.2 Cofactor Pool + 20 H2O + 20 ATP → Biomass + 20 ADP + 20 Phosphate  (cytosol)

5. 3'(2'),5'-BISPHOSPHATE-NUCLEOTIDASE-RXN (rxn32810_c), EC 3.1.3.7
   Adenosine 3-5-bisphosphate + H2O → Phosphate + AMP  (cytosol)
   Genes: dal:Dalk_2742 or kst:KSMBR1_2007 or cdc:CD196_1175 or oho:Oweho_1258 or txy:Thexy_1257

6. UDP-glucose:ditrans,octacis-undecaprenyl-phosphate glucose phosphotransferase (rxn16485_c), EC 2.7.8.31
   (2Z,6Z,10Z,14Z,18Z,22Z,26Z,30Z,34E,38E)-3,7,11,15,19,23,27,31,35,39,43-undecamethyltetratetraconta-2,6,10,14,18,22,26,30,34,38,42-undecaen-1-yl phosphate + UDP-glucose ⇌ alpha-D-Glucopyranosyl-diphospho-ditrans,octacis-undecaprenol + UMP  (cytosol)
   Genes: pbor:BSF38_00473

7. Hydrogen Sulfide Nadp Oxidoreductase (rxn31408_c)
   NADP + H2S + 3 H2O ⇌ NADPH + Sulfite + 5 H+  (cytosol)
   Genes: cdf:CD630_22310 or cdf:CD630_22330 or tsh:Tsac_1655 or cdf:CD630_22320

8. O3-Acetyl-L-serine acetate-lyase (adding hydrogen sulfide) (rxn33241_c), EC 2.5.1.47, 2.5.1.49
   H2S2O3 + O-Acetyl-L-serine + trdrd ⇌ Acetate + H+ + Sulfite + L-Cysteine + trdox  (cytosol)
   Genes: pfla:Pflav_073950 or cdf:CD630_15940 or cdf:CD630_16650 or cdf:CD630_18250

9. Citrate Oxaloacetate-Lyase (Forming Acetate From The Pro-S Carboxymethyl Group Of Citrate) (rxn00265_c), EC 4.1.3.6
   Citrate ⇌ Acetate + Oxaloacetate  (cytosol)
   Genes: rhb:NY08_5174

10. thiazole phosphate synthesis (rxn09310_c)
   ATP + L-Tyrosine + L-Cysteine + 1-deoxy-D-xylulose5-phosphate → 4-Hydroxy-benzylalcohol + H2O + CO2 + PPi + AMP + L-Alanine + 2 H+ + 4-Methyl-5--2-phosphoethyl-thiazole  (cytosol)

11. 4-hydroxy-benzyl-alcohol dehydrogenase (rxn12239_c)
   NAD + 4-Hydroxy-benzylalcohol → NADH + H+ + p-Hydroxybenzaldehyde  (cytosol)

12. Pled (rxn26310_c), EC 2.7.7.65
   2 GTP ⇌ 2 PPi + 2 H+ + cdiGMP  (cytosol)
   Genes: siv:SSIL_1915 or cpaf:C6V80_04745 or emt:CPZ25_011810 or hya:HY04AAS1_0207 or mls:MSLAZ_1145 or brn:D1F64_13535 or afl:Aflv_1936 or gtl:EP073_00665 or ahs:AHALO_0538 or aar:Acear_0873 or sul:SYO3AOP1_1477 or nap:C3L23_05350 or ddf:DEFDS_0740 or mpz:Marpi_0688 or mfz:AOB57_012800 or amyt:AMYT_2173 or aell:AELL_1564 or mev:Metev_1159 or acp:A2cp1_2397 or mzi:HWN40_06070 or gba:J421_2715 or apai:APAC_1791 or mmaz:MmTuc01_3093 or mpli:E1742_00420 or clj:CLJU_c28290 or orm:HTY61_05640 or kst:KSMBR1_1896 or mgm:Mmc1_2943 or wen:wHa_01880 or csq:CSCA_1944 or mbu:Mbur_1899 or cthd:CDO33_10005 or nap:C3L23_00405 or tjr:TherJR_1765 or cdrk:B9W14_01885 or ome:OLMES_3581 or pht:BLM14_10260 or pseg:D3H65_14115 or hebr:AEBR_0662 or mpy:Mpsy_3013 or jal:BZG29_19220 or minf:MESINF_0020 or mbu:Mbur_2108 or pdc:CDIF630_00650 or rbe:RBE_0973

13. Phosphodiesterase (Misleading) (rxn26073_c), EC 3.1.4.52
   cdiGMP + H2O ⇌ 5'-Phosphoguanylyl(3'->5')guanosine + H+  (cytosol)
   Genes: kna:B0W47_00965 or kna:B0W47_00985 or pzu:PHZ_c0552 or enf:AKI40_0896 or gxy:GLX_04210 or cko:CKO_00437 or keu:S101446_02025 or vcx:VAA049_1151 or ksc:CD178_02739

14. CTP:tRNA cytidylyltransferase (rxn16221_c), EC 2.7.7.72
   tRNA with a 3' cytidine + CTP ⇌ tRNA with a 3' CC + PPi + H+  (cytosol)
   Genes: carg:RSJ17_11065 or taci:TDSAC_1224 or cdc:CD196_2312

15. ATP:tRNA adenylyltransferase (rxn16223_c), EC 2.7.7.72
   tRNA with a 3' CC + ATP ⇌ tRNA with a 3' CCA end + PPi + H+  (cytosol)
   Genes: carg:RSJ17_11065 or taci:TDSAC_1224 or cdc:CD196_2312

16. Cyanoglycoside glucohydrolase (rxn32425_c), EC 3.2.1.21
   Cyanoglycoside + H2O ⇌ Cyanohydrin + D-Glucose  (cytosol)
   Genes: now:GBF35_11770 or noa:BKM31_32915

17. Aconitate Hydratase, Glyoxysome (rxn35518_c), EC 4.2.1.3
   Citrate ⇌ Isocitrate  (cytosol)
   Genes: cdf:CD630_08330

18. rxn03282 (rxn03282_c), EC 1.1.1.1
   5beta-Cholestane-3alpha,7alpha,26-triol + NAD ⇌ 3alpha,7alpha-Dihydroxy-5beta-cholestan-26-al + NADH + H+  (cytosol)
   Genes: toc:Toce_0214

19. 3alpha,7alpha-Dihydroxy-5beta-cholestan-26-al:NAD+ oxidoreductase (rxn33557_c), EC 1.2.1.3
   H2O + NAD + 3alpha,7alpha-Dihydroxy-5beta-cholestan-26-al ⇌ 3alpha,7alpha-Dihydroxy-5beta-cholestanate + NADH + 2 H+  (cytosol)
   Genes: cdc:CD196_2070

20. 2-oxoglutarate synthase (rxn31312_c), EC 1.2.7.3
   Succinyl-CoA + CO2 + H+ + Reducedferredoxin ⇌ CoA + 2-Oxoglutarate + Oxidizedferredoxin  (cytosol)
   Genes: cdf:CD630_01160 or pdc:CDIF630_02670 or pdc:CDIF630_02669 or pdc:CDIF630_02672 or pdc:CDIF630_02431 or cdf:CD630_21991 or pdc:CDIF630_02671 or cdf:CD630_01150 or pfu:PF1771 or cdf:CD630_01180 or cdf:CD630_21970 or cdf:CD630_01170 or cdf:CD630_21980

21. (FeFe)-hydrogenase (rxn35454_c), EC 1.12.7.2, 1.12.99.-
   2 H+ + 2 Reducedferredoxin ⇌ 2 Oxidizedferredoxin + H2  (cytosol)
   Genes: pca:Pcar_2502 or slp:Slip_1534 or ctc:CTC_02417

22. Dihydrolipoamide Dehydrogenase (rxn38078_c), EC 1.8.1.4
   Dihydrolipoamide + NAD ⇌ NADH + H+ + Lipoamide  (cytosol)
   Genes: cdc:CD196_0040 or cdf:CD630_07230

23. PYRUVATEDECARB-RXN (rxn38276_c), EC 1.2.4.1
   Lipoamide + Pyruvate + H+ → S-Acetyldihydrolipoamide + CO2  (cytosol)
   Genes: scp:HMPREF0833_10513 or lgo:JCM16774_1759

24. 3-Methyl-2-Oxobutanoate:Lipoamide Oxidoreductase(Decarboxylating And Acceptor-2-Methylpropanoylating) (rxn30541_c), EC 1.2.4.4
   H+ + 3-Methyl-2-oxobutanoate + Lipoamide → S-(2-Methylpropionyl)-dihydrolipoamide + CO2  (cytosol)
   Genes: vbs:EGM51_15505

25. 2-oxoisovalerate dehydrogenase, putative / 3-methyl-2-oxobutanoate dehydrogenase, putative / branched-chain alpha-keto acid dehydrogenase E1 alpha subunit, putative (rxn31250_c), EC 1.2.4.4
   2-Oxo-3-methylvalerate + H+ + Lipoamide ⇌ S-(2-Methylbutanoyl)-dihydrolipoamide + CO2  (cytosol)
   Genes: vbs:EGM51_15505

26. Histidinol dehydrogenase (rxn28381_c), EC 1.1.1.23
   H2O + 2 NAD + L-Histidinol ⇌ 2 NADH + 3 H+ + L-Histidine  (cytosol)
   Genes: cdf:CD630_15820

27. (5-L-Glutamyl)-Peptide:Se-Methylselenocysteine 5-Glutamyltransferase (rxn06817_c), EC 2.3.2.2
   Se-Methylselenocysteine + (5-L-Glutamyl)-peptide ⇌ 5-L-Glutamyl-Se-methylselenocysteine + Peptide  (cytosol)
   Genes: cdf:CD630_15340 or hpaz:K756_11830

28. gamma-glutamyltranspeptidase family protein (rxn31675_c), EC 2.3.2.2
   Leukotriene C4 + H2O ⇌ LTD4 + 2-Aminoglutaric acid  (cytosol)
   Genes: cdf:CD630_15340 or hpaz:K756_11830

29. Gamma Glutamyl Beta Aminopropiononitrile Amidohydrolase (rxn31443_c)
   2-Aminoglutaric acid + H+ + L-3-Cyanoalanine → gamma-Glutamyl-3-aminopropiononitrile + H2O + CO2  (cytosol)
   Genes: cdf:CD630_15340 or hpaz:K756_11830

30. precorrin-6Y C5,15-methyltransferase (decarboxylating) (rxn04051_c), EC 2.1.1.132
   Cobalt-precorrin 6B + 2 S-Adenosyl-L-methionine ⇌ Cobalt-precorrin 8 + CO2 + 2 S-Adenosyl-homocysteine + H+  (cytosol)
   Genes: cdc:CD196_3203 or mfs:MFS40622_0928 or cdf:CD630_34280

31. Glycodeoxycholate amidohydrolase (rxn03094_c), EC 3.5.1.24
   Glycodeoxycholate + H2O ⇌ Deoxycholate + Glycine  (cytosol)
   Genes: micb:MicB006_2476

32. Taurodeoxycholate amidohydrolase (rxn03095_c), EC 3.5.1.24
   Taurodeoxycholate + H2O ⇌ Taurine + Deoxycholate  (cytosol)
   Genes: micb:MicB006_2476

33. tRNA-guanine:queuine tRNA-ribosyltransferase (rxn06485_c), EC 2.4.2.29
   Base Q + tRNA guanine ⇌ tRNA queuine + Guanine  (cytosol)
   Genes: psf:PSE_3210 or cdf:CD630_28020

34. (S)-2-Acetolactate pyruvate-lyase (carboxylating) (rxn34626_c), EC 2.2.1.6
   Pyruvate + 2-Hydroxyethyl-ThPP ⇌ (2S)-2-hydroxy-2-methyl-3-oxobutanoate + TPP  (cytosol)
   Genes: cdc:CD196_1437

35. (S)-2-Aceto-2-hydroxybutanoate pyruvate-lyase (carboxylating) (rxn31792_c), EC 2.2.1.6
   2-Oxobutyrate + 2-Hydroxyethyl-ThPP ⇌ 2-Aceto-2-hydroxybutanoate + TPP  (cytosol)
   Genes: cdc:CD196_1437

36. 2-Acetolactate pyruvate-lyase (carboxylating) (rxn33391_c), EC 2.2.1.6
   Pyruvate + 2-Hydroxyethyl-ThPP ⇌ TPP + ALCTT  (cytosol)
   Genes: cdc:CD196_1437

37. 4-(phosphonooxy)threonine:NAD oxidoreductase (rxn11663_c), EC 1.1.1.262
   NAD + 4-(Phosphonooxy)-threonine → NADH + CO2 + 3-Amino-2-oxopropyl phosphate  (cytosol)
   Genes: rhj:HZY79_12550

38. Purine-Nucleoside:Phosphate Ribosyltransferase (rxn01684_c), EC 2.4.2.1
   Purine + Ribose 1-phosphate → Nebularine + Phosphate  (cytosol)
   Genes: cdc:CD196_1084 or ols:Olsu_1422

39. 6-Phospho-Beta-D-Glucosyl-(1->4)-D-Glucose 6-Phosphoglucohydrolase (rxn15078_c), EC 3.2.1.86
   cellobiose 6-phoshate + H2O ⇌ beta-D-Glucose + beta-D-Glucose 6-phosphate  (cytosol)
   Genes: cdf:CD630_08180 or cdf:CD630_31240 or cdf:CD630_30950 or cdc:CD196_2731 or cdc:CD196_0374 or pdc:CDIF630_03362 or cdf:CD630_31360 or cdf:CD630_31150 or cdc:CD196_2927

40. [enzyme]-S-sulfanylcysteine:tRNA-uridine sulfurtransferase(ATP-hydrolysing) (rxn14132_c), EC 2.8.1.4
   tRNA uridine + C15812 + ATP ⇌ tRNA containing s2U + C15811 + PPi + AMP  (cytosol)
   Genes: rxy:Rxyl_1354 or pdc:CDIF630_01434

41. NADH:(quinone-acceptor) oxidoreductase (rxn06429_c), EC 1.6.5.2
   Vitamin K + NADH + H+ ⇌ Reduced Vitamin K + NAD  (cytosol)
   Genes: cdc:CD196_1330 or dwd:DSCW_49790 or dat:HRM2_16600 or dto:TOL2_C35980 or cdf:CD630_08100 or bbp:BBPR_1114 or mhi:Mhar_2273

42. Diphthine:ammonia ligase (ADP-forming) (rxn06425_c), EC 6.3.1.14, 6.3.2.22
   Diphthine + ATP + NH3 ⇌ Diphthamide + ADP + Phosphate + H+  (cytosol)
   Genes: pdc:CDIF630_01578

43. Se-Adenosylselenohomocysteine hydrolase (rxn03378_c), EC 3.3.1.1
   Se-Adenosylselenohomocysteine + H2O ⇌ Selenohomocysteine + Adenosine  (cytosol)
   Genes: prg:RB151_009590

44. Sterol Nadph Oxygen Oxidoreductase 14 Methyl Cleaving (rxn31478_c)
   2 Obtusifoliol + 2 NADPH + 3 O2 → 2 delta8,14 -Sterol + 2 H2O + 2 NADP + 2 Formate + 4 H+  (cytosol)
   Genes: mmob:F6R98_20975

45. Lanosterol Nadph Oxygen Oxidoreductase 14 Methyl Cleaving (rxn31477_c)
   2 Lanosterol + 2 NADPH + 3 O2 → 2 4,4-Dimethyl-5alpha-cholesta-8,14,24-trien-3beta-ol + 2 H2O + 2 NADP + 2 Formate + 4 H+  (cytosol)
   Genes: mmob:F6R98_20975

46. Atp:L-Selenomethione S-Adenosyltransferase (rxn03264_c), EC 2.5.1.6
   H2O + ATP + Selenomethionine ⇌ Se-Adenosylselenomethionine + Phosphate + PPi + H+  (cytosol)
   Genes: cdf:CD630_01300

47. Fructokinase (rxn33497_c), EC 2.7.1.1, 2.7.1.4
   ATP + D-Fructose ⇌ ADP + H+ + D-fructose-6-phosphate  (cytosol)
   Genes: cdf:CD630_18060

48. Nicotinate Nucleotide Pyrophosphate Phosphoribosyltransferase Carboxylating (rxn31437_c)
   3 Quinolinate + H+ + 5 PRPP → 6 PPi + 13 CO + 3 Nicotinate ribonucleotide  (cytosol)
   Genes: pdc:CDIF630_02610

49. acetyl-CoA:corrinoid protein O-acetyltransferase (rxn12080_c), EC 2.3.1.169
   Acetyl-CoA + 2 H+ + Corrinoid ⇌ CoA + CO + Methylcorrinoid  (cytosol)
   Genes: cdf:CD630_07280

50. ATP:N-acetyl-D-glucosamine 1-phosphotransferase (rxn15882_c), EC 2.7.1.162
   ATP + N-Acetyl-beta-D-glucosamine ⇌ 2-acetamido-2-deoxy-1-O-phosphonato-alpha-D-glucopyranose + ADP + H+  (cytosol)
   Genes: mro:MROS_1678 or rtr:RTCIAT899_CH00165

51. Cytochrome C Oxidase (rxn33884_c), EC 1.7.2.1, 1.9.3.1
   4 Cytochrome c2+ + O2 + 4 H+ ⇌ 4 Cytochrome c3+ + 2 H2O  (cytosol)
   Genes: hhy:Halhy_4875

52. Monocarboxylic acid amide amidohydrolase (rxn06522_c), EC 3.5.1.4
   Monocarboxylic acid amide + H2O ⇌ NH3 + Carboxylic acid  (cytosol)
   Genes: fbt:D770_25305 or lagg:B0E33_10030 or vei:Veis_0353

53. dTDPglucose 4-epimerase (rxn32605_c), EC 5.1.3.2
   dTDPglucose ⇌ dTDP-galactose  (cytosol)
   Genes: cdc:CD196_2555

54. Methanol Hydrogen Peroxide Oxidoreductase (rxn31397_c), EC 1.11.1.21, 1.11.1.6, 1.11.1.7
   Methanol + H2O2 → Formaldehyde + 2 H2O  (cytosol)
   Genes: rsa:RSal33209_0845

55. glutathione-disulfide reductase (rxn34789_c), EC 1.8.1.7
   NADH + H+ + Oxidized glutathione ⇌ NAD + 2 GSH  (cytosol)
   Genes: llm:llmg_2331

56. Udp Glucose Nad 6 Oxidoreductase (rxn31394_c)
   H2O + NAD + UDP-glucose → UDPglucuronate + NADH + 4 H+  (cytosol)
   Genes: cdf:CD630_27710

57. UDP-N-acetyl-D-glucosamine:protein-O-beta-N-acetyl-D-glucosaminyl transferase (rxn16520_c), EC 2.4.1.255
   [Protein]-L-serine + UDP-N-acetylglucosamine ⇌ [Protein]-3-O-(N-acetyl-D-glucosaminyl)-L-serine + UDP  (cytosol)
   Genes: aba:Acid345_4728

58. 2-Propyn-1-al:NAD+ oxidoreductase (rxn32956_c), EC 1.2.1.3
   2-Propyn-1-al + H2O + NAD ⇌ Propynoate + NADH + 2 H+  (cytosol)
   Genes: cdc:CD196_2070

59. Succinate dehydrogenase (ubiquinone) (rxn33444_c), EC 1.3.5.1
   Succinate → 2 H+ + Fumarate  (cytosol)

60. Teichoic acid biosynthesis (teichoicacid_rxn)
   N-Acetyl-beta-D-mannosaminyl-1,4-N-acetyl-D- glucosaminyldiphosphoundecaprenol + CDPglycerol → Teichoic acid + CMP  (cytosol)

61. Gram positive cell wall biosynthesis (GmPos_cellwall)
   0.05 Teichoic acid + 1.5 generic peptidoglycan (mass) → Cell Wall polymer  (cytosol)

62. RNA transcription (rna_rxn)
   0.5 CTP + 0.5 UTP + 2 ATP + 0.5 GTP + H2O → RNA transcription + 2 ADP + 2 Phosphate + PPi  (cytosol)

63. Peptidoglycan synthesis (peptidoglycan_rxn)
   Undecaprenyl-diphospho-N-acetylmuramoyl-(N-acetylglucosamine)-L-alanyl-gamma-D-glutamyl-L-lysyl-D-alanyl-D-alanine + Undecaprenyl-diphospho-N-acetylmuramoyl--N-acetylglucosamine-L-ala-D-glu-meso-2-6-diaminopimeloyl-D-ala-D-ala + 4 ATP + H2O → generic peptidoglycan (mass) + Bactoprenyl diphosphate + 0.5 D-Alanine + 4 ADP + 4 Phosphate  (cytosol)

64. Cofactor Pool (cofactor_rxn)
   0.005 Mn2+ + 0.005 BIOT + 0.005 PAN + 0.005 Pyridoxol + 0.005 Folate + 0.005 Nicotinamide + 0.005 ABEE + 0.005 Riboflavin + 0.005 Thiamin + 0.005 Co2+ + 0.005 Mg + 0.005 Na+ + 0.005 Ca2+ + 0.005 Fe2+ + 0.005 K+ + 0.005 Cl- + 0.005 Acetyl-CoA + 0.0005 CoA + 0.0005 FAD + 0.005 NAD + 0.005 NADH + 0.005 NADP + 0.005 NADPH + 0.005 ATP + 0.005 ADP + 0.5 Phosphate + 0.005 PPi + 0.005 GTP + 0.005 GDP → Cofactor Pool  (cytosol)

65. glycerol-3-phosphate acyltransferase (C14:0) (rxn08547_c), EC 2.3.1.15
   Glycerol-3-phosphate + Myristoyl-ACP → ACP + 1-tetradecanoyl-sn-glycerol 3-phosphate  (cytosol)

66. 1-tetradecanoyl-sn-glycerol 3-phosphate O-acyltransferase (n-C14:0) (rxn08084_c), EC 2.3.1.51
   1-tetradecanoyl-sn-glycerol 3-phosphate + H+ + Myristoyl-ACP → 1,2-ditetradecanoyl-sn-glycerol 3-phosphate + ACP  (cytosol)

67. Phosphatidate phosphatase (n-C14:0) (rxn09063_c), EC 3.1.3.4
   H2O + 1,2-ditetradecanoyl-sn-glycerol 3-phosphate → Phosphate + H+ + 1,2-Diacyl-sn-glycerol ditetradecanoyl  (cytosol)

68. myristoyl-UDP-glucosyltransferase (monoglucosyl) (rxn10281_c)
   1,2-Diacyl-sn-glycerol ditetradecanoyl + UDP-glucose → UDP + Monoglucosyl-1,2 dimyristoylglycerol  (cytosol)

69. myristoyl-UDP-glucosyltransferase (diglucosyl) (rxn10272_c)
   Monoglucosyl-1,2 dimyristoylglycerol + UDP-glucose → Diglucosyl-1,2 dimyristoylglycerol + UDP  (cytosol)

70. Lipid composition (lipid_rxn)
   0.005 Phosphatidylglycerophosphate dihexadecanoyl + 0.005 Phosphatidylglycerol dioctadecanoyl + 0.005 Phosphatidylglycerophosphate ditetradecanoyl + 0.005 Diglucosyl-1,2 dipalmitoylglycerol + 0.005 Diglucosyl-1,2 dimyristoylglycerol + 0.005 Monoglucosyl-1,2 dipalmitoylglycerol + 0.005 Monoglucosyl-1,2 dimyristoylglycerol → Lipid  (cytosol)

71. CDP-diacylglycerol synthetase (n-C14:0) (rxn08307_c), EC 2.7.7.41
   CTP + 1,2-ditetradecanoyl-sn-glycerol 3-phosphate → PPi + H+ + CDP-1,2-ditetradecanoylglycerol  (cytosol)

72. Phosphatidylglycerol synthase (n-C14:0) (rxn09109_c), EC 2.7.8.5
   CDP-1,2-ditetradecanoylglycerol + Glycerol-3-phosphate → Phosphatidylglycerophosphate ditetradecanoyl + CMP  (cytosol)

73. Fatty Acid Biosynthesis (N-C18:0) (rxn10954_c)
   16 NADPH + 15 H+ + Acetoacetyl-ACP + 7 Malonyl-acyl-carrierprotein- → Octadecanoyl-ACP + 8 H2O + 16 NADP + 7 CO2 + 7 ACP  (cytosol)

74. glycerol-3-phosphate acyltransferase (C18:0) (rxn08551_c), EC 2.3.1.15
   H+ + Glycerol-3-phosphate + Octadecanoyl-ACP → 1-octadecanoyl-sn-glycerol 3-phosphate + ACP  (cytosol)

75. 1-octadecanoyl-sn-glycerol 3-phosphate O-acyltransferase (n-C18:0) (rxn08088_c), EC 2.3.1.51
   1-octadecanoyl-sn-glycerol 3-phosphate + 2 H+ + Octadecanoyl-ACP → 1,2-dioctadecanoyl-sn-glycerol 3-phosphate + ACP  (cytosol)

76. CDP-diacylglycerol synthetase (n-C18:0) (rxn08311_c), EC 2.7.7.41
   1,2-dioctadecanoyl-sn-glycerol 3-phosphate + CTP → PPi + H+ + CDP-1,2-dioctadecanoylglycerol  (cytosol)

77. Phosphatidylglycerol synthase (n-C18:0) (rxn09113_c), EC 2.7.8.5
   CDP-1,2-dioctadecanoylglycerol + Glycerol-3-phosphate → Phosphatidylglycerophosphate dioctadecanoyl + CMP  (cytosol)

78. phosphatidylglycerol phosphate phosphatase (n-C18:0) (rxn09106_c), EC 3.1.3.27
   H2O + Phosphatidylglycerophosphate dioctadecanoyl → Phosphate + H+ + Phosphatidylglycerol dioctadecanoyl  (cytosol)

79. 4-amino-2-methyl-5-phosphomethylpyrimidine synthetase (rxn10095_c)
   H2O + AIR → 2 Formate + 4 H+ + 4-Amino-5-phosphomethyl-2-methylpyrimidine  (cytosol)

80. Glycerol-3-Phosphate: Acyl-Coa Acyltransferase (16:0) (rxn10202_c), EC 2.3.1.15
   H+ + Glycerol-3-phosphate + Palmitoyl-CoA → CoA + 1-hexadecanoyl-sn-glycerol 3-phosphate  (cytosol)

81. palmitoyl-1-acylglycerol-3-phosphate O-acyltransferase (rxn10211_c), EC 2.3.1.51
   1-hexadecanoyl-sn-glycerol 3-phosphate + Palmitoyl-CoA → CoA + 1,2-dihexadecanoyl-sn-glycerol 3-phosphate  (cytosol)

82. CDP-diacylglycerol synthetase (n-C16:0) (rxn08309_c), EC 2.7.7.41
   1,2-dihexadecanoyl-sn-glycerol 3-phosphate + CTP → CDP-1,2-dihexadecanoylglycerol + PPi + H+  (cytosol)

83. Phosphatidylglycerol synthase (n-C16:0) (rxn09111_c), EC 2.7.8.5
   Glycerol-3-phosphate + CDP-1,2-dihexadecanoylglycerol → CMP + Phosphatidylglycerophosphate dihexadecanoyl  (cytosol)

84. Phosphatidate phosphatase (n-C16:0) (rxn09065_c), EC 3.1.3.4
   H2O + 1,2-dihexadecanoyl-sn-glycerol 3-phosphate → Phosphate + H+ + 1,2-Diacyl-sn-glycerol dihexadecanoyl  (cytosol)

85. palmitoyl-UDP-glucosyltransferase (monoglucosyl) (rxn10280_c)
   1,2-Diacyl-sn-glycerol dihexadecanoyl + UDP-glucose → Monoglucosyl-1,2 dipalmitoylglycerol + UDP  (cytosol)

86. palmitoyl-UDP-glucosyltransferase (diglucosyl) (rxn10271_c)
   UDP-glucose + Monoglucosyl-1,2 dipalmitoylglycerol → Diglucosyl-1,2 dipalmitoylglycerol + UDP  (cytosol)

87. DNA replication (dna_rxn)
   dATP + 0.5 dCTP + TTP + 0.5 dGTP + 4 ATP + H2O → DNA replication + 4 ADP + 4 Phosphate + PPi  (cytosol)

88. Acetyl-Coa Carboxylase (Biotin-Dependent) (rxn34705_c), EC 6.4.1.2
   Carboxybiotin-carboxyl-carrier protein + Acetyl-CoA ⇌ Holo-[carboxylase] + Malonyl-CoA  (cytosol)
   Genes: cdf:CD630_19370 or cdf:CD630_19360

89. B-Ketoacyl Synthetase (Palmitate, N-C16:0) (rxn05291_c)
   14 NADPH + Acetyl-CoA + 20 H+ + 7 Malonyl-CoA → 6 H2O + 14 NADP + 8 CoA + 7 CO2 + Palmitate  (cytosol)

90. biotin carboxylase (rxn34708_c), EC 6.3.4.14
   ATP + H2CO3 + Holo-[carboxylase] ⇌ ADP + Phosphate + H+ + Carboxybiotin-carboxyl-carrier protein  (cytosol)
   Genes: cdf:CD630_19380

Genes: cdf:CD630_19370, cdf:CD630_19360, dvn:HQ394_03370, cace:CACET_c13400, aot:AcetOri_orf00361, age:AA314_06455, azz:DEW08_13305, siw:GH266_22410, cdf:CD630_01060, aur:HMPREF9243_1865, cdf:CD630_07840, pdc:CDIF630_03047, cdc:CD196_1488, carg:RSJ17_10895, cpo:COPRO5265_1143, phx:KGNDJEFE_00736, pdc:CDIF630_02416, bacy:QF06_16205, cdf:CD630_35630, micg:GJV80_20440, pdc:CDIF630_03024, eat:EAT1b_2208, cdf:CD630_18980, roc:HF520_02550, meku:HUW50_01510, ctyk:CTK_C04620, aqt:FN924_06715, pek:FFJ24_018405, mas:Mahau_2804, cdc:CD196_2625, bacq:DOE78_23035, cbk:CLL_A3205, ctyk:CTK_C04630, ddr:Deide_2p01850, cbol:CGC65_22710, csq:CSCA_5254, cdrk:B9W14_18950, cno:NT01CX_2157, dal:Dalk_2742, kst:KSMBR1_2007, cdc:CD196_1175, oho:Oweho_1258, txy:Thexy_1257, pbor:BSF38_00473, kna:B0W47_00965, kna:B0W47_00985, pzu:PHZ_c0552, enf:AKI40_0896, gxy:GLX_04210, cko:CKO_00437, keu:S101446_02025, vcx:VAA049_1151, ksc:CD178_02739, cdf:CD630_22310, cdf:CD630_22330, tsh:Tsac_1655, cdf:CD630_22320, siv:SSIL_1915, cpaf:C6V80_04745, emt:CPZ25_011810, hya:HY04AAS1_0207, mls:MSLAZ_1145, brn:D1F64_13535, afl:Aflv_1936, gtl:EP073_00665, ahs:AHALO_0538, aar:Acear_0873, sul:SYO3AOP1_1477, nap:C3L23_05350, ddf:DEFDS_0740, mpz:Marpi_0688, mfz:AOB57_012800, amyt:AMYT_2173, aell:AELL_1564, mev:Metev_1159, acp:A2cp1_2397, mzi:HWN40_06070, gba:J421_2715, apai:APAC_1791, mmaz:MmTuc01_3093, mpli:E1742_00420, clj:CLJU_c28290, orm:HTY61_05640, kst:KSMBR1_1896, mgm:Mmc1_2943, wen:wHa_01880, csq:CSCA_1944, mbu:Mbur_1899, cthd:CDO33_10005, nap:C3L23_00405, tjr:TherJR_1765, cdrk:B9W14_01885, ome:OLMES_3581, pht:BLM14_10260, pseg:D3H65_14115, hebr:AEBR_0662, mpy:Mpsy_3013, jal:BZG29_19220, minf:MESINF_0020, mbu:Mbur_2108, pdc:CDIF630_00650, rbe:RBE_0973, carg:RSJ17_11065, taci:TDSAC_1224, cdc:CD196_2312, now:GBF35_11770, noa:BKM31_32915, cdf:CD630_08330, scp:HMPREF0833_10513, lgo:JCM16774_1759, toc:Toce_0214, cdf:CD630_01160, pdc:CDIF630_02670, pdc:CDIF630_02669, pdc:CDIF630_02672, pdc:CDIF630_02431, cdf:CD630_21991, pdc:CDIF630_02671, cdf:CD630_01150, pfu:PF1771, cdf:CD630_01180, cdf:CD630_21970, cdf:CD630_01170, cdf:CD630_21980, cdc:CD196_0040, cdf:CD630_07230, cdf:CD630_15820, pfla:Pflav_073950, cdf:CD630_15940, cdf:CD630_16650, cdf:CD630_18250, cdf:CD630_15340, hpaz:K756_11830, cdc:CD196_3203, mfs:MFS40622_0928, cdf:CD630_34280, micb:MicB006_2476, psf:PSE_3210, cdf:CD630_28020, cdc:CD196_1437, cdf:CD630_19380, rhj:HZY79_12550, cdc:CD196_1084, ols:Olsu_1422, cdf:CD630_08180, cdf:CD630_31240, cdf:CD630_30950, cdc:CD196_2731, cdc:CD196_0374, pdc:CDIF630_03362, cdf:CD630_31360, cdf:CD630_31150, cdc:CD196_2927, rxy:Rxyl_1354, pdc:CDIF630_01434, cdc:CD196_1330, dwd:DSCW_49790, dat:HRM2_16600, dto:TOL2_C35980, cdf:CD630_08100, bbp:BBPR_1114, mhi:Mhar_2273, pdc:CDIF630_01578, prg:RB151_009590, mmob:F6R98_20975, cdf:CD630_01300, cdf:CD630_18060, pdc:CDIF630_02610, mro:MROS_1678, rtr:RTCIAT899_CH00165, cdf:CD630_07280, rhb:NY08_5174, hhy:Halhy_4875, pca:Pcar_2502, slp:Slip_1534, ctc:CTC_02417, fbt:D770_25305, lagg:B0E33_10030, vei:Veis_0353, vbs:EGM51_15505, cdc:CD196_2555, rsa:RSal33209_0845, llm:llmg_2331, cdf:CD630_27710, aba:Acid345_4728, cdc:CD196_2070